Mada106 (Talon-Jost/SynCom): guanosine deoxyribonucleotides de novo biosynthesis II
Organism: an organism or community that the file does not name
5 reactions.

- ADP + trdrd -> H2O + dADP + trdox in the cytosol. 2'-Deoxyadenosine 5'-diphosphate:oxidized-thioredoxin 2'-oxidoreductase (EC 1.17.4.1), no gene assigned.
- H2O + trdox + 2'-Deoxyribonucleoside diphosphate <-> trdrd + Ribonucleoside diphosphate in the cytosol. 2'-Deoxyribonucleoside diphosphate:oxidized-thioredoxin 2'-oxidoreductase (EC 1.17.4.1), no gene assigned.
- GDP + trdrd -> H2O + dGDP + trdox in the cytosol. 2'-Deoxyguanosine 5'-diphosphate:oxidized-thioredoxin 2'-oxidoreductase (EC 1.17.4.1), no gene assigned.
- UDP + trdrd -> H2O + trdox + dUDP in the cytosol. 2'-Deoxyuridine 5'-diphosphate:oxidized-thioredoxin 2'-oxidoreductase (EC 1.17.4.1), no gene assigned.
- CDP + trdrd -> H2O + dCDP + trdox in the cytosol. 2'-Deoxycytidine diphosphate:oxidized-thioredoxin 2'-oxidoreductase (EC 1.17.4.1), no gene assigned.